One subsystem of Model Exported from COBRA Toolbox (emilpaulitz/PCM), a genome-scale metabolic model of Arabidopsis thaliana: 4 reactions.

reaction | equation | compartment | EC | gene rule | PMID
L-asparagine amidohydrolase | H2O, water + L-Asparagine + 0.306794 prot_standard → Aspartate + Ammonia | chloroplast | 3.5.1.1, 3.5.1.38, 3.5.5.4 | - | -
L-asparagine hydro-lyase (3-cyanoalanine-forming) | H2O, water + 3-Cyano-L-alanine + 0.306794 prot_standard → L-Asparagine | chloroplast | 3.5.5.4, 4.2.1.65 | - | -
L-cysteine hydrogen-sulfide-lyase (adding HCN) | Cysteine + Hydrogen cyanide + 0.306794 prot_standard → H+, proton + 3-Cyano-L-alanine + Hydrosulfide | chloroplast | 4.4.1.9 | - | -
L-cysteine hydrogen-sulfide-lyase (adding HCN) (reversible) | H+, proton + 3-Cyano-L-alanine + Hydrosulfide + 0.306794 prot_standard → Cysteine + Hydrogen cyanide | chloroplast | 4.4.1.9 | - | -

Subsystem: Cyanoamino acid metabolism